Cardiolipin Biosynthesis CL(18:4(6Z,9Z,12Z,15Z)/22:6(4Z,7Z,10Z,13Z,16Z,19Z)/18:1(9Z)/14:0) (SMP0342995)

Organism: Mus musculus
Category: Metabolite Pathway / Metabolic

Description:
Cardiolipin (CL) is an important component of the inner mitochondrial membrane where it constitutes about 20% of the total lipid composition. It is essential for the optimal function of numerous enzymes that are involved in mitochondrial energy metabolism (Wikipedia). Cardiolipin biosynthesis occurs mainly in the mitochondria, but there also exists an alternative synthesis route for CDP-diacylglycerol that takes place in the endoplasmic reticulum. This second route may supplement this pathway. All membrane-localized enzymes are coloured dark green in the image. First, dihydroxyacetone phosphate (or glycerone phosphate) from glycolysis is used by the cytosolic enzyme glycerol-3-phosphate dehydrogenase [NAD(+)] to synthesize sn-glycerol 3-phosphate. Second, the mitochondrial outer membrane enzyme glycerol-3-phosphate acyltransferase esterifies an acyl-group to the sn-1 position of sn-glycerol 3-phosphate to form 1-acyl-sn-glycerol 3-phosphate (lysophosphatidic acid or LPA). Third, the enzyme 1-acyl-sn-glycerol-3-phosphate acyltransferase converts LPA into phosphatidic acid (PA or 1,2-diacyl-sn-glycerol 3-phosphate) by esterifying an acyl-group to the sn-2 position of the glycerol backbone. PA is then transferred to the inner mitochondrial membrane to continue cardiolipin synthesis. Fourth, magnesium-dependent phosphatidate cytidylyltransferase catalyzes the conversion of PA into CDP-diacylglycerol. Fifth, CDP-diacylglycerol--glycerol-3-phosphate 3-phosphatidyltransferase synthesizes phosphatidylglycerophosphate (PGP). Sixth, phosphatidylglycerophosphatase and protein-tyrosine phosphatase dephosphorylates PGP to form phosphatidylglycerol (PG). Last, cardiolipin synthase catalyzes the synthesis of cardiolipin by transferring a phosphatidyl group from a second CDP-diacylglycerol to PG. It requires a divalent metal cation cofactor.

References:
PMID 3027100, PMID 3755721, PMID 3015943, PMID 1721057, PMID 16682971, PMID 16141072